One subsystem of Recon205_20150128 (opencobra/cobratoolbox), a genome-scale metabolic model of Homo sapiens: 2071 reactions and 271 genes (part 4 of 15).

397. Resistance-Nodulation-Cell Division (RND) TCDB:2.A.60.1.14
   Bicarbonate [cytosol] + S-glutathionyl-ethacrynic-acid [cytosol] + 2-[(4R)-4-[(1S,2S,5R,7R,10R,11S,14R,15R)-2,15-dimethyl-5-(sulfonatooxy)tetracyclo[8.7.0.0^{2,7}.0^{11,15}]heptadecan-14-yl]pentanamido]ethane-1-sulfonate [extracellular space] → Bicarbonate [extracellular space] + S-glutathionyl-ethacrynic-acid [extracellular space] + 2-[(4R)-4-[(1S,2S,5R,7R,10R,11S,14R,15R)-2,15-dimethyl-5-(sulfonatooxy)tetracyclo[8.7.0.0^{2,7}.0^{11,15}]heptadecan-14-yl]pentanamido]ethane-1-sulfonate [cytosol]
   Genes: SLCO1A2
   Evidence: PMID 11076394, 11076396, 14579113

398. Resistance-Nodulation-Cell Division (RND) TCDB:2.A.60.1.14
   Bicarbonate [cytosol] + sulfochenodeoxycholate [extracellular space] + glutathionyl-leuc4 [cytosol] → Bicarbonate [extracellular space] + sulfochenodeoxycholate [cytosol] + glutathionyl-leuc4 [extracellular space]
   Genes: SLCO1A2
   Evidence: PMID 11076394, 11076396, 14579113

399. Resistance-Nodulation-Cell Division (RND) TCDB:2.A.60.1.14
   Bicarbonate [cytosol] + sulfochenodeoxycholate [extracellular space] + S-glutathionyl-2-4-dinitrobenzene [cytosol] → Bicarbonate [extracellular space] + sulfochenodeoxycholate [cytosol] + S-glutathionyl-2-4-dinitrobenzene [extracellular space]
   Genes: SLCO1A2
   Evidence: PMID 11076394, 11076396, 14579113

400. Resistance-Nodulation-Cell Division (RND) TCDB:2.A.60.1.14
   Bicarbonate [cytosol] + sulfochenodeoxycholate [extracellular space] + S-glutathionyl-ethacrynic-acid [cytosol] → Bicarbonate [extracellular space] + sulfochenodeoxycholate [cytosol] + S-glutathionyl-ethacrynic-acid [extracellular space]
   Genes: SLCO1A2
   Evidence: PMID 11076394, 11076396, 14579113

401. Resistance-Nodulation-Cell Division (RND) TCDB:2.A.60.1.14
   Bicarbonate [cytosol] + bilirubin(2-) [extracellular space] + glutathionyl-leuc4 [cytosol] → Bicarbonate [extracellular space] + bilirubin(2-) [cytosol] + glutathionyl-leuc4 [extracellular space]
   Genes: SLCO1A2
   Evidence: PMID 11076396, 14579113 Closed in the default model.

402. Resistance-Nodulation-Cell Division (RND) TCDB:2.A.60.1.14
   Bicarbonate [cytosol] + bilirubin(2-) [extracellular space] + S-glutathionyl-2-4-dinitrobenzene [cytosol] → Bicarbonate [extracellular space] + bilirubin(2-) [cytosol] + S-glutathionyl-2-4-dinitrobenzene [extracellular space]
   Genes: SLCO1A2
   Evidence: PMID 11076396, 14579113 Closed in the default model.

403. Resistance-Nodulation-Cell Division (RND) TCDB:2.A.60.1.14
   Bicarbonate [cytosol] + bilirubin(2-) [extracellular space] + S-glutathionyl-ethacrynic-acid [cytosol] → Bicarbonate [extracellular space] + bilirubin(2-) [cytosol] + S-glutathionyl-ethacrynic-acid [extracellular space]
   Genes: SLCO1A2
   Evidence: PMID 11076396, 14579113 Closed in the default model.

404. Resistance-Nodulation-Cell Division (RND) TCDB:2.A.60.1.14
   Bicarbonate [cytosol] + L-thyroxine [extracellular space] + glutathionyl-leuc4 [cytosol] → Bicarbonate [extracellular space] + L-thyroxine [cytosol] + glutathionyl-leuc4 [extracellular space]
   Genes: SLCO1A2
   Evidence: PMID 11076396, 14579113 Closed in the default model.

405. T4 transport via facilitated diffusion
   L-thyroxine [extracellular space] ⇌ L-thyroxine [cytosol]
   Genes: SLC16A2
   Evidence: PMID 12871948, 7981683

406. Resistance-Nodulation-Cell Division (RND) TCDB:2.A.60.1.14
   Bicarbonate [cytosol] + L-thyroxine [extracellular space] + S-glutathionyl-2-4-dinitrobenzene [cytosol] → Bicarbonate [extracellular space] + L-thyroxine [cytosol] + S-glutathionyl-2-4-dinitrobenzene [extracellular space]
   Genes: SLCO1A2
   Evidence: PMID 11076396, 14579113 Closed in the default model.

407. Resistance-Nodulation-Cell Division (RND) TCDB:2.A.60.1.14
   Bicarbonate [cytosol] + L-thyroxine [extracellular space] + S-glutathionyl-ethacrynic-acid [cytosol] → Bicarbonate [extracellular space] + L-thyroxine [cytosol] + S-glutathionyl-ethacrynic-acid [extracellular space]
   Genes: SLCO1A2
   Evidence: PMID 11076396, 14579113 Closed in the default model.

408. Resistance-Nodulation-Cell Division (RND) TCDB:2.A.60.1.14
   Bicarbonate [cytosol] + 3,3',5-triiodo-L-thyronine [extracellular space] + glutathionyl-leuc4 [cytosol] → Bicarbonate [extracellular space] + 3,3',5-triiodo-L-thyronine [cytosol] + glutathionyl-leuc4 [extracellular space]
   Genes: SLCO1A2
   Evidence: PMID 11076396, 14579113 Closed in the default model.

409. T3 transport via facilitated diffusion
   3,3',5-triiodo-L-thyronine [extracellular space] ⇌ 3,3',5-triiodo-L-thyronine [cytosol]
   Genes: SLC16A2
   Evidence: PMID 12871948, 7981683

410. Resistance-Nodulation-Cell Division (RND) TCDB:2.A.60.1.14
   Bicarbonate [cytosol] + 3,3',5-triiodo-L-thyronine [extracellular space] + S-glutathionyl-2-4-dinitrobenzene [cytosol] → Bicarbonate [extracellular space] + 3,3',5-triiodo-L-thyronine [cytosol] + S-glutathionyl-2-4-dinitrobenzene [extracellular space]
   Genes: SLCO1A2
   Evidence: PMID 11076396, 14579113 Closed in the default model.

411. Resistance-Nodulation-Cell Division (RND) TCDB:2.A.60.1.14
   Bicarbonate [cytosol] + 3,3',5-triiodo-L-thyronine [extracellular space] + S-glutathionyl-ethacrynic-acid [cytosol] → Bicarbonate [extracellular space] + 3,3',5-triiodo-L-thyronine [cytosol] + S-glutathionyl-ethacrynic-acid [extracellular space]
   Genes: SLCO1A2
   Evidence: PMID 11076396, 14579113 Closed in the default model.

412. Resistance-Nodulation-Cell Division (RND) TCDB:2.A.60.1.14
   Bicarbonate [cytosol] + glutathionyl-leuc4 [cytosol] + reverse-triiodthyronine [extracellular space] → Bicarbonate [extracellular space] + glutathionyl-leuc4 [extracellular space] + reverse-triiodthyronine [cytosol]
   Genes: SLCO1A2
   Evidence: PMID 11076396, 14579113 Closed in the default model.

413. Resistance-Nodulation-Cell Division (RND) TCDB:2.A.60.1.14
   Bicarbonate [cytosol] + S-glutathionyl-2-4-dinitrobenzene [cytosol] + reverse-triiodthyronine [extracellular space] → Bicarbonate [extracellular space] + S-glutathionyl-2-4-dinitrobenzene [extracellular space] + reverse-triiodthyronine [cytosol]
   Genes: SLCO1A2
   Evidence: PMID 11076396, 14579113 Closed in the default model.

414. Resistance-Nodulation-Cell Division (RND) TCDB:2.A.60.1.14
   Bicarbonate [cytosol] + S-glutathionyl-ethacrynic-acid [cytosol] + reverse-triiodthyronine [extracellular space] → Bicarbonate [extracellular space] + S-glutathionyl-ethacrynic-acid [extracellular space] + reverse-triiodthyronine [cytosol]
   Genes: SLCO1A2
   Evidence: PMID 11076396, 14579113 Closed in the default model.

415. Resistance-Nodulation-Cell Division (RND) TCDB:2.A.60.1.14
   Bicarbonate [cytosol] + prostaglandin E2(1-) [extracellular space] + glutathionyl-leuc4 [cytosol] → Bicarbonate [extracellular space] + prostaglandin E2(1-) [cytosol] + glutathionyl-leuc4 [extracellular space]
   Genes: SLCO1A2
   Evidence: PMID 11076396, 14579113 Closed in the default model.

416. prostaglandin uniport
   prostaglandin E2(1-) [extracellular space] ⇌ prostaglandin E2(1-) [cytosol]
   Genes: (SLC22A2) or (SLC22A2) or (SLC22A1)
   Evidence: PMID 12827517, 12883891, 9187257
   Note: electrogenic, Na indepdendent & rev NJ

417. prostaglandine E2 transport (ATP-dependent)
   Water [cytosol] + ATP [cytosol] + prostaglandin E2(1-) [cytosol] → ADP [cytosol] + proton [cytosol] + hydrogenphosphate [cytosol] + prostaglandin E2(1-) [extracellular space]
   Genes: ABCC4
   Evidence: PMID 11447229, 12637526, 12835412

418. Resistance-Nodulation-Cell Division (RND) TCDB:2.A.60.1.14
   Bicarbonate [cytosol] + prostaglandin E2(1-) [extracellular space] + S-glutathionyl-2-4-dinitrobenzene [cytosol] → Bicarbonate [extracellular space] + prostaglandin E2(1-) [cytosol] + S-glutathionyl-2-4-dinitrobenzene [extracellular space]
   Genes: SLCO1A2
   Evidence: PMID 11076396, 14579113 Closed in the default model.

419. Resistance-Nodulation-Cell Division (RND) TCDB:2.A.60.1.14
   Bicarbonate [cytosol] + prostaglandin E2(1-) [extracellular space] + S-glutathionyl-ethacrynic-acid [cytosol] → Bicarbonate [extracellular space] + prostaglandin E2(1-) [cytosol] + S-glutathionyl-ethacrynic-acid [extracellular space]
   Genes: SLCO1A2
   Evidence: PMID 11076396, 14579113 Closed in the default model.

420. Resistance-Nodulation-Cell Division (RND) TCDB:2.A.60.1.5
   Bicarbonate [cytosol] + arachidonate [extracellular space] + S-glutathionyl-ethacrynic-acid [cytosol] → Bicarbonate [extracellular space] + arachidonate [cytosol] + S-glutathionyl-ethacrynic-acid [extracellular space]
   Genes: SLCO1B1
   Evidence: PMID 11076396, 14579113 Closed in the default model.

421. Resistance-Nodulation-Cell Division (RND) TCDB:2.A.60.1.5
   Bicarbonate [cytosol] + leukotriene C4(2-) [extracellular space] + glutathionyl-leuc4 [cytosol] → Bicarbonate [extracellular space] + leukotriene C4(2-) [cytosol] + glutathionyl-leuc4 [extracellular space]
   Genes: SLCO1B1
   Evidence: PMID 11076396, 14579113 Closed in the default model.

422. Organic anion transporter 5 Utilized transport
   leukotriene C4(2-) [extracellular space] ⇌ leukotriene C4(2-) [cytosol]
   Genes: SLC22A10
   Evidence: PMID 11023036, 12739169, 12856180, 12883891, 1554704, 18021224, 4553030, 793184, 8725559, 8781017

423. Resistance-Nodulation-Cell Division (RND) TCDB:2.A.60.1.5
   Bicarbonate [cytosol] + leukotriene C4(2-) [extracellular space] + S-glutathionyl-2-4-dinitrobenzene [cytosol] → Bicarbonate [extracellular space] + leukotriene C4(2-) [cytosol] + S-glutathionyl-2-4-dinitrobenzene [extracellular space]
   Genes: SLCO1B1
   Evidence: PMID 11076396, 14579113 Closed in the default model.

424. Resistance-Nodulation-Cell Division (RND) TCDB:2.A.60.1.5
   Bicarbonate [cytosol] + leukotriene C4(2-) [extracellular space] + S-glutathionyl-ethacrynic-acid [cytosol] → Bicarbonate [extracellular space] + leukotriene C4(2-) [cytosol] + S-glutathionyl-ethacrynic-acid [extracellular space]
   Genes: SLCO1B1
   Evidence: PMID 11076396, 14579113 Closed in the default model.

425. Resistance-Nodulation-Cell Division (RND) TCDB:2.A.60.1.5
   Bicarbonate [cytosol] + estrone 3-sulfate(1-) [extracellular space] + S-glutathionyl-2-4-dinitrobenzene [cytosol] → Bicarbonate [extracellular space] + estrone 3-sulfate(1-) [cytosol] + S-glutathionyl-2-4-dinitrobenzene [extracellular space]
   Genes: SLCO1B1
   Evidence: PMID 11076396, 14579113 Closed in the default model.

426. Resistance-Nodulation-Cell Division (RND) TCDB:2.A.60.1.5
   Bicarbonate [cytosol] + estrone 3-sulfate(1-) [extracellular space] + S-glutathionyl-ethacrynic-acid [cytosol] → Bicarbonate [extracellular space] + estrone 3-sulfate(1-) [cytosol] + S-glutathionyl-ethacrynic-acid [extracellular space]
   Genes: SLCO1B1
   Evidence: PMID 11076396, 14579113 Closed in the default model.

427. Resistance-Nodulation-Cell Division (RND) TCDB:2.A.60.1.5
   Bicarbonate [cytosol] + 3beta-hydroxyandrost-5-en-17-one 3-sulfate(1-) [extracellular space] + S-glutathionyl-2-4-dinitrobenzene [cytosol] → Bicarbonate [extracellular space] + 3beta-hydroxyandrost-5-en-17-one 3-sulfate(1-) [cytosol] + S-glutathionyl-2-4-dinitrobenzene [extracellular space]
   Genes: SLCO1B1
   Evidence: PMID 11076396, 14579113 Closed in the default model.

428. Resistance-Nodulation-Cell Division (RND) TCDB:2.A.60.1.5
   Bicarbonate [cytosol] + 3beta-hydroxyandrost-5-en-17-one 3-sulfate(1-) [extracellular space] + S-glutathionyl-ethacrynic-acid [cytosol] → Bicarbonate [extracellular space] + 3beta-hydroxyandrost-5-en-17-one 3-sulfate(1-) [cytosol] + S-glutathionyl-ethacrynic-acid [extracellular space]
   Genes: SLCO1B1
   Evidence: PMID 11076396, 14579113 Closed in the default model.

429. Resistance-Nodulation-Cell Division (RND) TCDB:2.A.60.1.5
   Bicarbonate [cytosol] + bis(beta-glucosyluronate)bilirubin [extracellular space] + glutathionyl-leuc4 [cytosol] → Bicarbonate [extracellular space] + bis(beta-glucosyluronate)bilirubin [cytosol] + glutathionyl-leuc4 [extracellular space]
   Genes: SLCO1B1
   Evidence: PMID 11076396, 14579113 Closed in the default model.

430. Resistance-Nodulation-Cell Division (RND) TCDB:2.A.60.1.5
   Bicarbonate [cytosol] + bis(beta-glucosyluronate)bilirubin [extracellular space] + S-glutathionyl-2-4-dinitrobenzene [cytosol] → Bicarbonate [extracellular space] + bis(beta-glucosyluronate)bilirubin [cytosol] + S-glutathionyl-2-4-dinitrobenzene [extracellular space]
   Genes: SLCO1B1
   Evidence: PMID 11076396, 14579113 Closed in the default model.

431. bile acid intracellular transport
   taurochenodeoxycholate [extracellular space] ⇌ taurochenodeoxycholate [cytosol]
   Note: unknown mechanism, however bile acids need to be secreted out of the cell NJ

432. ATP-binding Cassette (ABC) TCDB:3.A.1.201.2
   Water [cytosol] + ATP [cytosol] + taurochenodeoxycholate [cytosol] → ADP [cytosol] + proton [cytosol] + hydrogenphosphate [cytosol] + taurochenodeoxycholate [extracellular space]
   Genes: ABCB11
   Evidence: PMID 15297262, 17416343

433. Glycoside-Pentoside-Hexuronide (GPH):Cation Symporter TCDB:2.A.28.1.1
   2 Sodium [extracellular space] + taurochenodeoxycholate [extracellular space] → 2 Sodium [cytosol] + taurochenodeoxycholate [cytosol]
   Genes: SLC10A1
   Evidence: PMID 11076396, 11819755, 17404808, 6384004

434. Transport of 5-Hydroxyindoleacetate
   sulfate [cytosol] + 5-Hydroxyindoleacetate [extracellular space] ⇌ 5-Hydroxyindoleacetate [cytosol] + sulfate [extracellular space]
   Genes: SLC4A1

435. Transport of Quinolinic Acid
   sulfate [cytosol] + Quinolinate [extracellular space] ⇌ sulfate [extracellular space] + quinolinate(2-) [cytosol]
   Genes: SLC22A6

436. transport of Methylmalonate, antiport with sulphate
   sulfate [extracellular space] + Methylmalonate [cytosol] ⇌ sulfate [cytosol] + C02712 [extracellular space]
   Evidence: PMID 18213522
   Note: In agreement with these observations, brain mitochondrial swelling experiments indicate that MMA is an important inhibitor of succinate transport by the dicarboxylate carrier.

437. transport of Methylmalonate, antiport with sulphite
   Methylmalonate [cytosol] + Sulfite [extracellular space] ⇌ Sulfite [cytosol] + C02712 [extracellular space]
   Evidence: PMID 18213522
   Note: In agreement with these observations, brain mitochondrial swelling experiments indicate that MMA is an important inhibitor of succinate transport by the dicarboxylate carrier.

438. transport of Methylmalonate, antiport with thio-sulphate
   thiosulfate(2-) [extracellular space] + Methylmalonate [cytosol] ⇌ thiosulfate(2-) [cytosol] + C02712 [extracellular space]
   Evidence: PMID 18213522
   Note: In agreement with these observations, brain mitochondrial swelling experiments indicate that MMA is an important inhibitor of succinate transport by the dicarboxylate carrier.

439. transport of Methylmalonate, antiport with phsophate
   hydrogenphosphate [extracellular space] + Methylmalonate [cytosol] ⇌ hydrogenphosphate [cytosol] + C02712 [extracellular space]
   Evidence: PMID 18213522
   Note: In agreement with these observations, brain mitochondrial swelling experiments indicate that MMA is an important inhibitor of succinate transport by the dicarboxylate carrier.

440. thiosulfate transport via sodium symport
   3 Sodium [extracellular space] + thiosulfate(2-) [extracellular space] ⇌ 3 Sodium [cytosol] + thiosulfate(2-) [cytosol]
   Genes: SLC13A1
   Evidence: PMID 10811962, 11161786

441. folate transport by folate receptors
   Folate [extracellular space] → Folate [cytosol]
   Genes: (FOLR1) or (FOLR2) or (FOLR3)

442. 5-methyltetrahydrofolate transport via anion exchange
   5-Methyltetrahydrofolate [extracellular space] + hydroxide ion [cytosol] ⇌ 5-Methyltetrahydrofolate [cytosol] + hydroxide ion [extracellular space]

443. 5-Methyltetrahydrofolate transport via receptor binding and protolysis
   5-Methyltetrahydrofolate [extracellular space] ⇌ 5-Methyltetrahydrofolate [cytosol]
   Genes: (FOLR1) or (FOLR1) or (FOLR1) or (FOLR1) or (FOLR3) or (FOLR1) or (FOLR1)
   Evidence: PMID 15094208

444. 5-methyltetrahydrofolate transport via anion exchange
   Water [cytosol] + 5-Methyltetrahydrofolate [extracellular space] ⇌ Water [extracellular space] + 5-Methyltetrahydrofolate [cytosol]
   Genes: (SLC19A1) or (SLC19A1)
   Evidence: PMID 11375437, 14770311

445. transport of THF into the protal blood
   5-Methyltetrahydrofolate [cytosol] → 5-Methyltetrahydrofolate [extracellular space]
   Note: 5-methylfolate is found in the portal circulation, so this reaction was added as folate exit from the enterocytes. The transport is carrier proteen mediated, Na+ independant and electro-neutral.

446. Organic anion transporter 5 Utilized transport
   prostaglandin I2(1-) [extracellular space] ⇌ prostaglandin I2(1-) [cytosol]
   Genes: SLC22A10
   Evidence: PMID 11023036, 12739169, 12856180, 12883891, 1554704, 18021224, 4553030, 793184, 8725559, 8781017

447. formation of prostaglandin I2
   prostaglandin I2(1-) ⇌ h2o  (cytosol)
   Evidence: PMID 21962087
   Note: smiley solution for gap filling. Removed water from reactant side for mass balance.

448. Organic anion transporter 5 Utilized transport
   prostaglandin H2(1-) [extracellular space] ⇌ prostaglandin H2(1-) [cytosol]
   Genes: SLC22A10
   Evidence: PMID 11023036, 12739169, 12856180, 12883891, 1554704, 18021224, 4553030, 793184, 8725559, 8781017

449. prostaglandin uniport
   prostaglandin F2alpha(1-) [extracellular space] ⇌ prostaglandin F2alpha(1-) [cytosol]
   Genes: (SLC22A2) or (SLC22A2) or (SLC22A1)
   Evidence: PMID 12827517, 12883891, 9187257
   Note: electrogenic, Na indepdendent & rev NJ

450. Resistance-Nodulation-Cell Division (RND) TCDB:2.A.60.1.5
   Bicarbonate [cytosol] + S-glutathionyl-ethacrynic-acid [cytosol] + prostaglandin-e3 [extracellular space] → Bicarbonate [extracellular space] + S-glutathionyl-ethacrynic-acid [extracellular space] + prostaglandin-e3 [cytosol]
   Genes: SLCO1B1
   Evidence: PMID 11076396, 14579113 Closed in the default model.

451. prostaglandine E1 transport (ATP-dependent)
   Water [cytosol] + ATP [cytosol] + prostaglandin E1(1-) [cytosol] → ADP [cytosol] + proton [cytosol] + hydrogenphosphate [cytosol] + prostaglandin E1(1-) [extracellular space]
   Genes: ABCC4
   Evidence: PMID 11447229, 12637526, 12835412

452. Resistance-Nodulation-Cell Division (RND) TCDB:2.A.60.1.5
   Bicarbonate [cytosol] + prostaglandin E1(1-) [extracellular space] + glutathionyl-leuc4 [cytosol] → Bicarbonate [extracellular space] + prostaglandin E1(1-) [cytosol] + glutathionyl-leuc4 [extracellular space]
   Genes: SLCO1B1
   Evidence: PMID 11076396, 14579113 Closed in the default model.

453. Organic anion transporter 5 Utilized transport
   prostaglandin E1(1-) [extracellular space] ⇌ prostaglandin E1(1-) [cytosol]
   Genes: SLC22A10
   Evidence: PMID 11023036, 12739169, 12856180, 12883891, 1554704, 18021224, 4553030, 793184, 8725559, 8781017

454. Resistance-Nodulation-Cell Division (RND) TCDB:2.A.60.1.5
   Bicarbonate [cytosol] + prostaglandin E1(1-) [extracellular space] + S-glutathionyl-2-4-dinitrobenzene [cytosol] → Bicarbonate [extracellular space] + prostaglandin E1(1-) [cytosol] + S-glutathionyl-2-4-dinitrobenzene [extracellular space]
   Genes: SLCO1B1
   Evidence: PMID 11076396, 14579113 Closed in the default model.

455. Resistance-Nodulation-Cell Division (RND) TCDB:2.A.60.1.5
   Bicarbonate [cytosol] + prostaglandin E1(1-) [extracellular space] + S-glutathionyl-ethacrynic-acid [cytosol] → Bicarbonate [extracellular space] + prostaglandin E1(1-) [cytosol] + S-glutathionyl-ethacrynic-acid [extracellular space]
   Genes: SLCO1B1
   Evidence: PMID 11076396, 14579113 Closed in the default model.

456. Organic anion transporter 5 Utilized transport
   prostaglandin D2(1-) [extracellular space] ⇌ prostaglandin D2(1-) [cytosol]
   Genes: SLC22A10
   Evidence: PMID 11023036, 12739169, 12856180, 12883891, 1554704, 18021224, 4553030, 793184, 8725559, 8781017

457. Resistance-Nodulation-Cell Division (RND) TCDB:2.A.60.1.5
   Bicarbonate [cytosol] + S-glutathionyl-ethacrynic-acid [cytosol] + prostaglandin-a2 [extracellular space] → Bicarbonate [extracellular space] + S-glutathionyl-ethacrynic-acid [extracellular space] + prostaglandin-a2 [cytosol]
   Genes: SLCO1B1
   Evidence: PMID 11076396, 14579113 Closed in the default model.

458. leukotriene F4 transport
   leukotriene F4 [extracellular space] ⇌ leukotriene F4 [cytosol]
   Genes: SLC22A10

459. leukotriene B4 transport
   leukotriene B4(1-) [extracellular space] ⇌ leukotriene B4(1-) [cytosol]
   Genes: SLC22A10

460. leukotriene A4 transport, EC 1.1.1.27
   leukotriene A4(1-) [extracellular space] ⇌ leukotriene A4(1-) [cytosol]
   Genes: SLC22A10
   Evidence: PMID 15987839, 9927705

461. Organic anion transporter 5 Utilized transport
   C12:0-Ethanolamide, didecanoyl ethanolamide [extracellular space] ⇌ 1-heptadecanoylglycerophosphocholine [cytosol]
   Genes: SLC22A10
   Evidence: PMID 11023036, 12739169, 12856180, 12883891, 1554704, 18021224, 4553030, 793184, 8725559, 8781017

462. transport of w-hydroxyl arachidonic acid, active transport
   Water [cytosol] + ATP [cytosol] + 1-heptadecanoylglycerophosphocholine [cytosol] → ADP [cytosol] + proton [cytosol] + hydrogenphosphate [cytosol] + C12:0-Ethanolamide, didecanoyl ethanolamide [extracellular space]
   Evidence: PMID 24653705, 9831619, 5555776, 23104810
   Note: energy required for efflux of long chain fatty acids. We surmised that E. coli already possesses the ability to secrete FFA via native drug efflux pumps or other transport machinery and sought to identify the genes responsible in this study such that they could be overexpressed to allow improved production of FFA.

463. Resistance-Nodulation-Cell Division (RND) TCDB:2.A.60.1.5
   Bicarbonate [cytosol] + glutathionyl-leuc4 [cytosol] + C12:0-Ethanolamide, didecanoyl ethanolamide [extracellular space] → Bicarbonate [extracellular space] + glutathionyl-leuc4 [extracellular space] + 1-heptadecanoylglycerophosphocholine [cytosol]
   Genes: SLCO1B1
   Evidence: PMID 11076396, 14579113 Closed in the default model.

464. transport of w-hydroxyl arachidonic acid, diffusion
   1-heptadecanoylglycerophosphocholine [cytosol] ⇌ C12:0-Ethanolamide, didecanoyl ethanolamide [extracellular space]
   Note: no evidence for such reaction,diffusion is assumed.

465. Resistance-Nodulation-Cell Division (RND) TCDB:2.A.60.1.5
   Bicarbonate [cytosol] + S-glutathionyl-2-4-dinitrobenzene [cytosol] + C12:0-Ethanolamide, didecanoyl ethanolamide [extracellular space] → Bicarbonate [extracellular space] + S-glutathionyl-2-4-dinitrobenzene [extracellular space] + 1-heptadecanoylglycerophosphocholine [cytosol]
   Genes: SLCO1B1
   Evidence: PMID 11076396, 14579113 Closed in the default model.

466. Resistance-Nodulation-Cell Division (RND) TCDB:2.A.60.1.5
   Bicarbonate [cytosol] + S-glutathionyl-ethacrynic-acid [cytosol] + C12:0-Ethanolamide, didecanoyl ethanolamide [extracellular space] → Bicarbonate [extracellular space] + S-glutathionyl-ethacrynic-acid [extracellular space] + 1-heptadecanoylglycerophosphocholine [cytosol]
   Genes: SLCO1B1
   Evidence: PMID 11076396, 14579113 Closed in the default model.

467. leukotriene D4 transport
   Leukotriene D4 [extracellular space] ⇌ Leukotriene D4 [cytosol]
   Evidence: PMID 10358072, 12507753, 9334206

468. arachidonate (n-C18:1) transport by FATP
   ATP [cytosol] + Coenzyme A [cytosol] + arachidonate [extracellular space] → AMP [cytosol] + Diphosphate [cytosol] + arachidonoyl-CoA(4-) [cytosol]
   Genes: SLC27A1 or SLC27A4

469. bile acid intracellular transport
   taurocholate [extracellular space] ⇌ taurocholate [cytosol]
   Note: unknown mechanism, however bile acids need to be secreted out of the cell NJ

470. ABC bile acid transporter
   Water [cytosol] + ATP [cytosol] + taurocholate [cytosol] → ADP [cytosol] + proton [cytosol] + hydrogenphosphate [cytosol] + taurocholate [extracellular space]
   Genes: ABCC3 or ABCB11 or ABCC3 or ABCC3 or ABCC11

471. taurocholate transport via sodium cotransport
   2 Sodium [extracellular space] + taurocholate [extracellular space] → 2 Sodium [cytosol] + taurocholate [cytosol]
   Genes: (SLC10A1) or (SLC10A2)
   Evidence: PMID 12851823, 7592981, 8132774, 9109432
   Note: electrogenic uptake NJ

472. Na(+)/bile acid cotransporter Active transport
   Sodium [extracellular space] + taurocholate [extracellular space] → Sodium [cytosol] + taurocholate [cytosol]
   Genes: SLC10A1
   Evidence: PMID 6469982

473. bile acid transport by ABCA8
   Water [cytosol] + ATP [cytosol] + taurocholate [extracellular space] → ADP [cytosol] + proton [cytosol] + hydrogenphosphate [cytosol] + taurocholate [cytosol]
   Genes: ABCA8

474. transport of L-cysteate(1-), taurine transport system
   2 Sodium [extracellular space] + Chloride [extracellular space] + Homocitrulline [extracellular space] ⇌ L-cysteate(1-) [cytosol] + 2 Sodium [cytosol] + Chloride [cytosol]
   Evidence: PMID 4716833
   Note: One non-saturable and two saturable transport systems were demonstrated for taurine in rat brain slices. One of the saturable systems, designated β, is characterized by a high asnity for taurine and a low transport capacity, while the other, designated ω, by a low affinity and a high transport capacity. 2,4-Dinitrophenol inhibited the saturable transport of taurine non-competitively, while hypotaurine. β-alanine, γ-aminobutyric acid, N-methyl-taurine and L-cysteic acid inhibited transport competitively. It is thus inferred that the hypothetical carrier sites of taurine at cell membrane recogni

475. transport of L-cysteate(1-), diffusion
   L-cysteate(1-) [cytosol] ⇌ Homocitrulline [extracellular space]
   Note: no evidence for such reaction,diffusion is assumed.

476. Na+-Cl- cotransport
   Sodium [extracellular space] + Chloride [extracellular space] → Sodium [cytosol] + Chloride [cytosol]
   Genes: SLC12A3
   Evidence: PMID 12739168, 8528245, 8670281, 8812482

477. Neurotransmitter:Sodium Symporter (NSS) TCDB:2.A.22.3.3
   Sodium [extracellular space] + Chloride [extracellular space] + Taurine [extracellular space] → Sodium [cytosol] + Chloride [cytosol] + Taurine [cytosol]
   Genes: SLC6A6
   Evidence: PMID 12719981

478. taurine transport (sodium symport) (2:1)
   2 Sodium [extracellular space] + Taurine [extracellular space] ⇌ 2 Sodium [cytosol] + Taurine [cytosol]
   Genes: SLC6A6
   Evidence: PMID 12719981

479. exit of taurine from the enterocytes
   Taurine [cytosol] → Taurine [extracellular space]
   Evidence: PMID 14992263
   Note: taurine is an osmolyte that aids in osmoregulation. Reactive oxygen species (ROS) and eicosanoids activate tyrosine-kinase cascade, resulting in activation of volume sensitive taurine channel. Further ROS causes membrane permeabilization that results in taruine loss.

480. transport of taurine into the intestinal cells by beta transport system
   2 Sodium [extracellular space] + Chloride [extracellular space] + Taurine [extracellular space] → 2 Sodium [cytosol] + Chloride [cytosol] + Taurine [cytosol]
   Genes: SLC6A6
   Evidence: PMID 19074966, 2206910, 1324004, 16956961, 15166008, 18195088
   Note: beta transporter system requires chloride ions for optimal uptake of amino acids into the cells. Expressed on both apical and basolateral membranes of renal cells. Transports taurine and beta alanine. (PMID: 18195088)

481. transport of taurine into the intestinal cells by PAT1
   proton [extracellular space] + Taurine [extracellular space] → proton [cytosol] + Taurine [cytosol]
   Genes: SLC36A1
   Evidence: PMID 19074966, 18195088, 18400692, 15345686, 17123464
   Note: PAT2 is strongly expressed in heart and lung and more weakly in kidney and muscle (PMID:18400692). PAT2 doest not strongly discriminate between L and D isomers (PMID: 18400692). PAT1 proton-amino acid co-transporter with 1:1 stoichiometry, does not discriminate between L and D isomers, located on the apical membrane of kidney and intestine (PMID: 18400692, PMID: 18195088).

482. transport of L-OH-Proline by the apical IMINO amino acid transporters in kidney and intestine
   2 Sodium [extracellular space] + Chloride [extracellular space] + trans-4-hydroxy-L-proline [extracellular space] → 2 Sodium [cytosol] + Chloride [cytosol] + trans-4-hydroxy-L-proline [cytosol]
   Genes: SLC6A20 and CLTRN
   Evidence: PMID 19657969, 15632147, 18195088, 18400692, 19184091, 16052352
   Note: IMINO transporter is suggested to be a candidate for iminoglycinuria (PMID: 16052352). Associted with collectrin in kidney.

483. exit of hydroxy-prloine across the basolateral surface of enterocytes
   Sodium [extracellular space] + L-alanine [extracellular space] + trans-4-hydroxy-L-proline [cytosol] → Sodium [cytosol] + L-alanine [cytosol] + trans-4-hydroxy-L-proline [extracellular space]
   Genes: SLC1A4
   Evidence: PMID 14502423, 17475673
   Note: ASCT1 helps in absorption of hydroxy-proline by aiding in its exit from the enterocytes into the blood stream. The ASCT1 transport system operates as an obligatory amino acid exchanger, Na+ depedant manner. Alaine is the preeferred susbstrate.

484. Transport of trans-4-hydroxy-L-proline
   trans-4-hydroxy-L-proline [extracellular space] ⇌ trans-4-hydroxy-L-proline [mitochondrion]

485. L-alanine/glutamine reversible exchange
   L-alanine [extracellular space] + L-glutamine [cytosol] ⇌ L-alanine [cytosol] + L-glutamine [extracellular space]
   Genes: (SLC3A2) and (SLC7A10)
   Evidence: PMID 10734121, 10863037, 14770310

486. L-alanine/glycine reversible exchange
   L-alanine [extracellular space] + Glycine [cytosol] ⇌ L-alanine [cytosol] + Glycine [extracellular space]
   Genes: (SLC7A10) and (SLC3A2)
   Evidence: PMID 10734121, 10863037, 14770310

487. Alanine transport (Na, H coupled)
   proton [cytosol] + 2 Sodium [extracellular space] + L-alanine [extracellular space] ⇌ proton [extracellular space] + 2 Sodium [cytosol] + L-alanine [cytosol]
   Genes: (SLC38A5) or (SLC38A3)
   Evidence: PMID 10823827, 12845534
   Note: SAB based om PMID 10823827

488. L-alanine/L-asparagine Na-dependent exchange (Asn-L in)
   Sodium [extracellular space] + L-alanine [cytosol] + L-asparagine [extracellular space] → Sodium [cytosol] + L-alanine [extracellular space] + L-asparagine [cytosol]
   Genes: SLC1A5
   Evidence: PMID 14530974
   Note: SAB  see Kanai and Hediger 2004 (2003), PMID 14530974

489. L-alanine/L-asparagine Na-dependent exchange (Ala-L in)
   Sodium [extracellular space] + L-alanine [extracellular space] + L-asparagine [cytosol] → Sodium [cytosol] + L-alanine [cytosol] + L-asparagine [extracellular space]
   Genes: SLC1A5
   Evidence: PMID 14530974
   Note: SAB  see Kanai and Hediger 2004 (2003), PMID 14530974

490. L-alanine/L-cysteine Na-dependent exchange (Cys-L in)
   Sodium [extracellular space] + L-alanine [cytosol] + L-cysteine [extracellular space] → Sodium [cytosol] + L-alanine [extracellular space] + L-cysteine [cytosol]
   Genes: (SLC1A4) or (SLC1A5)
   Evidence: PMID 14530974
   Note: SAB  see Kanai and Hediger 2004 (2003), PMID 14530974

491. L-alanine/L-cysteine Na-dependent exchange (Ala-L in)
   Sodium [extracellular space] + L-alanine [extracellular space] + L-cysteine [cytosol] → Sodium [cytosol] + L-alanine [cytosol] + L-cysteine [extracellular space]
   Genes: (SLC1A4) or (SLC1A5)
   Evidence: PMID 14530974
   Note: SAB  see Kanai and Hediger 2004 (2003), PMID 14530974

492. L-alanine/L-glutamine Na-dependent exchange (Gln-L in)
   Sodium [extracellular space] + L-alanine [cytosol] + L-glutamine [extracellular space] → Sodium [cytosol] + L-alanine [extracellular space] + L-glutamine [cytosol]
   Genes: SLC1A5
   Evidence: PMID 14530974
   Note: SAB  see Kanai and Hediger 2004 (2003), PMID 14530974

493. L-alanine/L-glutamine Na-dependent exchange (Ala-L in)
   Sodium [extracellular space] + L-alanine [extracellular space] + L-glutamine [cytosol] → Sodium [cytosol] + L-alanine [cytosol] + L-glutamine [extracellular space]
   Genes: SLC1A5
   Evidence: PMID 14530974
   Note: SAB  see Kanai and Hediger 2004 (2003), PMID 14530974

494. L-alanine/L-serine Na-dependent exchange (Ser-L in)
   Sodium [extracellular space] + L-alanine [cytosol] + L-serine [extracellular space] → Sodium [cytosol] + L-alanine [extracellular space] + L-serine [cytosol]
   Genes: (SLC1A4) or (SLC1A5)
   Evidence: PMID 14530974
   Note: SAB  see Kanai and Hediger 2004 (2003), PMID 14530974

495. L-alanine/L-serine Na-dependent exchange (Ala-L in)
   Sodium [extracellular space] + L-alanine [extracellular space] + L-serine [cytosol] → Sodium [cytosol] + L-alanine [cytosol] + L-serine [extracellular space]
   Genes: (SLC1A4) or (SLC1A5)
   Evidence: PMID 14530974
   Note: SAB  see Kanai and Hediger 2004 (2003), PMID 14530974

496. L-alanine/L-threonine Na-dependent exchange (Thr-L in)
   Sodium [extracellular space] + L-alanine [cytosol] + L-threonine [extracellular space] → Sodium [cytosol] + L-alanine [extracellular space] + L-threonine [cytosol]
   Genes: (SLC1A4) or (SLC1A5)
   Evidence: PMID 14530974
   Note: SAB  see Kanai and Hediger 2004 (2003), PMID 14530974

497. Alanine-Sodium symporter
   Sodium [extracellular space] + L-alanine [extracellular space] → Sodium [cytosol] + L-alanine [cytosol]
   Genes: (SLC38A2) or (SLC7A2) or (SLC6A14) or (SLC7A1) or (SLC38A1) or (SLC38A4) or (SLC7A3) or ((SLC6A19) and (CLTRN or ACE2))
   Evidence: PMID 10747860, 10891391, 10930503, 11325958, 11342143, 11414754, 11591158, 11891586, 12049641, 1348489, 14770310, 7534987, 8954799
   Note: tv Mendz pg. 201 Reversibility is unclear.

498. Amino Acid-Polyamine-Organocation (APC) TCDB:2.A.3.8.1
   L-alanine [extracellular space] + L-serine [cytosol] ⇌ L-alanine [cytosol] + L-serine [extracellular space]
   Genes: SLC7A5
   Evidence: PMID 14770309, 14770310

499. Amino Acid-Polyamine-Organocation (APC) TCDB:2.A.3.8.1
   L-alanine [extracellular space] + L-methionine [cytosol] ⇌ L-alanine [cytosol] + L-methionine [extracellular space]
   Genes: SLC7A5
   Evidence: PMID 14770309, 14770310

500. Amino Acid-Polyamine-Organocation (APC) TCDB:2.A.3.8.1
   L-alanine [extracellular space] + L-tryptophan [cytosol] ⇌ L-alanine [cytosol] + L-tryptophan [extracellular space]
   Genes: SLC7A5
   Evidence: PMID 14770309, 14770310

501. Amino Acid-Polyamine-Organocation (APC) TCDB:2.A.3.8.1
   L-alanine [extracellular space] + L-phenylalanine [cytosol] ⇌ L-alanine [cytosol] + L-phenylalanine [extracellular space]
   Genes: SLC7A5
   Evidence: PMID 14770309, 14770310

502. Amino Acid-Polyamine-Organocation (APC) TCDB:2.A.3.8.1
   L-alanine [extracellular space] + L-tyrosine [cytosol] ⇌ L-alanine [cytosol] + L-tyrosine [extracellular space]
   Genes: SLC7A5
   Evidence: PMID 14770309, 14770310

503. Amino Acid-Polyamine-Organocation (APC) TCDB:2.A.3.8.1
   L-alanine [extracellular space] + L-cysteine [cytosol] ⇌ L-alanine [cytosol] + L-cysteine [extracellular space]
   Genes: SLC7A5
   Evidence: PMID 14770309, 14770310

504. Amino Acid-Polyamine-Organocation (APC) TCDB:2.A.3.8.1
   L-alanine [extracellular space] + L-leucine [cytosol] ⇌ L-alanine [cytosol] + L-leucine [extracellular space]
   Genes: SLC7A5
   Evidence: PMID 14770309, 14770310

505. Amino Acid-Polyamine-Organocation (APC) TCDB:2.A.3.8.1
   L-alanine [extracellular space] + L-proline [cytosol] ⇌ L-alanine [cytosol] + L-proline [extracellular space]
   Genes: SLC7A5
   Evidence: PMID 14770309, 14770310

506. Amino Acid-Polyamine-Organocation (APC) TCDB:2.A.3.8.1
   L-alanine [extracellular space] + L-asparagine [cytosol] ⇌ L-alanine [cytosol] + L-asparagine [extracellular space]
   Genes: SLC7A5
   Evidence: PMID 14770309, 14770310

507. Amino Acid-Polyamine-Organocation (APC) TCDB:2.A.3.8.1
   L-alanine [extracellular space] + L-valine [cytosol] ⇌ L-alanine [cytosol] + L-valine [extracellular space]
   Genes: SLC7A5
   Evidence: PMID 14770309, 14770310

508. Amino Acid-Polyamine-Organocation (APC) TCDB:2.A.3.8.1
   L-alanine [extracellular space] + L-threonine [cytosol] ⇌ L-alanine [cytosol] + L-threonine [extracellular space]
   Genes: SLC7A5
   Evidence: PMID 14770309, 14770310

509. Amino Acid-Polyamine-Organocation (APC) TCDB:2.A.3.8.1
   L-alanine [extracellular space] + L-homoserine [cytosol] ⇌ L-alanine [cytosol] + L-homoserine [extracellular space]
   Genes: SLC7A5
   Evidence: PMID 14770309, 14770310

510. Amino Acid-Polyamine-Organocation (APC) TCDB:2.A.3.8.1
   L-alanine [extracellular space] + L-isoleucine [cytosol] ⇌ L-alanine [cytosol] + L-isoleucine [extracellular space]
   Genes: SLC7A5
   Evidence: PMID 14770309, 14770310

511. Y+LAT2 Utilized transport
   Sodium [extracellular space] + L-alanine [cytosol] + Glycine [extracellular space] → Sodium [cytosol] + L-alanine [extracellular space] + Glycine [cytosol]
   Genes: SLC7A6
   Evidence: PMID 14770309, 14770310

512. L-alanine/L-threonine Na-dependent exchange (Ala-L in)
   Sodium [extracellular space] + L-alanine [extracellular space] + L-threonine [cytosol] → Sodium [cytosol] + L-alanine [cytosol] + L-threonine [extracellular space]
   Genes: (SLC1A4) or (SLC1A5)
   Evidence: PMID 14530974
   Note: SAB  see Kanai and Hediger 2004 (2003), PMID 14530974

513. Y+LAT2 Utilized transport
   Sodium [extracellular space] + L-alanine [cytosol] + L-methionine [extracellular space] → Sodium [cytosol] + L-alanine [extracellular space] + L-methionine [cytosol]
   Genes: SLC7A6
   Evidence: PMID 14770309, 14770310

Subsystem: Transport, extracellular